Thiamine metabolism in Bifidobacterium longum longum JDM301
Subsystem of AGORA2 Bifidobacterium longum longum JDM301, a genome-scale metabolic model of Bifidobacterium longum longum JDM301, version 2.01. It holds 14 reactions and 12 genes.

reaction | equation | compartment | EC | gene rule | PMID
AHMMPS: 4-amino-5-hydroxymethyl-2-methylpyrimidine synthetase | 5-amino-1-(5-phospho-D-ribosyl)imidazole + Water → 4-Amino-5-hydroxymethyl-2-methylpyrimidine + glycolaldehyde + 0.5 O2 + hydrogenphosphate | cytosol | - | 759350.9.peg.1394 | -
HMPK1: hydroxymethylpyrimidine kinase (ATP) | 4-Amino-5-hydroxymethyl-2-methylpyrimidine + ATP → 4-Amino-2-methyl-5-phosphomethylpyrimidine + ADP + proton | cytosol | 2.7.1.49 | 759350.9.peg.1334 | -
PMPK: phosphomethylpyrimidine kinase | 4-Amino-2-methyl-5-phosphomethylpyrimidine + ATP → 2-Methyl-4-amino-5-hydroxymethylpyrimidine diphosphate + ADP | cytosol | 2.7.4.7 | 759350.3.1334_18.peg | -
TMPPP: thiamine-phosphate diphosphorylase | 2-Methyl-4-amino-5-hydroxymethylpyrimidine diphosphate + 4-Methyl-5-(2-phosphoethyl)-thiazole + proton → Diphosphate + Thiamin monophosphate | cytosol | 2.5.1.3 | 759350.9.peg.1394 | -
THMP: Thiamin Phosphatase | Water + Thiamin monophosphate → hydrogenphosphate + Thiamin | cytosol | 3.1.3.1, 3.1.3.100, 3.1.3.2 | - | -
TMDPK: Thiamin Pyrophosphokinase (Ec 2.7.6.2) | ATP + Thiamin → AMP + proton + Thiamine diphosphate | cytosol | 2.7.6.2 | 759350.9.peg.1273 | -
TMK: thiamine kinase | ATP + Thiamin → ADP + proton + Thiamin monophosphate | cytosol | 2.7.1.89 | - | -
TMPK: thiamine-phosphate kinase | ATP + Thiamin monophosphate → ADP + Thiamine diphosphate | cytosol | 2.7.4.16 | - | -
TMPPP_1: Thiamine-phosphate diphosphorylase | 2-Methyl-4-amino-5-hydroxymethylpyrimidine diphosphate + 4-Methyl-5-[2-(phosphonooxy)ethyl]-1,3-thiazole-2-carboxylate + 2 proton ⇌ Carbon dioxide + Diphosphate + Thiamin monophosphate | cytosol | - | 759350.3.1332_16_5.peg | -
AMPMS2: 4-amino-2-methyl-5-phosphomethylpyrimidine synthetase | 5-amino-1-(5-phospho-D-ribosyl)imidazole + Water + Nicotinamide adenine dinucleotide → 4-Amino-2-methyl-5-phosphomethylpyrimidine + 2 Formate + 3 proton + Nicotinamide adenine dinucleotide - reduced | cytosol | - | 759350.9.peg.1332 | -
AMPMS3: 4-amino-2-methyl-5-phosphomethylpyrimidine synthetase | 5-amino-1-(5-phospho-D-ribosyl)imidazole + S-Adenosyl-L-methionine → 4-Amino-2-methyl-5-phosphomethylpyrimidine + carbon monoxide + 5-Deoxyadenosine + Formate + 2 proton + L-methionine | cytosol | - | 759350.3.1332_16_5.peg | -
DXYTST: Thiazole synthase | 1-deoxy-D-xylulose 5-phosphate + Iminoglycine + Thiocarboxy-[ThiS protein] ⇌ 2-[(2R,5Z)-2-Carboxy-4-methylthiazol-5(2H)-ylidene]ethyl phosphate + 2 Water + proton + [ThiS protein] | cytosol | - | 759350.3.643.peg | -
HETZK: hydroxyethylthiazole kinase | 4-Methyl-5-(2-hydroxyethyl)-thiazole + ATP → 4-Methyl-5-(2-phosphoethyl)-thiazole + ADP + proton | cytosol | 2.7.1.50 | 759350.9.peg.1393 | -
THZPSN: thiazole phosphate synthesis | ATP + L-cysteine + 1-deoxy-D-xylulose 5-phosphate + L-tyrosine → 4-Hydroxy-benzyl alcohol + 4-Methyl-5-(2-phosphoethyl)-thiazole + L-alanine + AMP + Carbon dioxide + Water + proton + Diphosphate | cytosol | - | 759350.9.peg.671 and 759350.9.peg.670 and 759350.9.peg.1261 and 759350.9.peg.669 | -

Genes: 759350.9.peg.1394, 759350.9.peg.1332, 759350.3.1332_16_5.peg, 759350.3.643.peg, 759350.9.peg.1393, 759350.9.peg.1334, 759350.3.1334_18.peg, 759350.9.peg.671, 759350.9.peg.670, 759350.9.peg.1261, 759350.9.peg.669, 759350.9.peg.1273